Reactions with no subsystem in Vibrio vulnificus (strain CMCP6) (part 2 of 6)
Subsystem of Path2Models BMID000000141379, a genome-scale metabolic model of Vibrio vulnificus (strain CMCP6). It holds 828 reactions and 666 genes.

151. MNXR62679_i, EC 2.3.1.-
   androstenedione + propanoyl-CoA ⇌ 3-oxo-23,24-bisnorchol-4-en-17-ol-22-oyl-CoA  (intracellular)

152. MNXR62673_i, EC 1.3.99.-
   3-oxochol-4-en-24-oyl-CoA + an oxidized electron acceptor ⇌ 3-oxochol-4,22-dien-24-oyl-CoA + AH2  (intracellular)

153. MNXR22323_i, EC 4.2.1.-
   3-oxochol-4,22-dien-24-oyl-CoA + H2O ⇌ 22-hydroxy-3-oxochol-4-en-24-oyl-CoA  (intracellular)

154. MNXR22324_i, EC 1.1.1.35
   H(+) + NADH(2-) + 3,22-dioxochol-4-en-24-oyl-CoA ⇌ NAD(+) + 22-hydroxy-3-oxochol-4-en-24-oyl-CoA  (intracellular)
   Genes: MetaCyc_GIYM_3342_MONOMER

155. 2-Propyn-1-al:NAD+ oxidoreductase, EC 1.2.1.3
   H2O + prop-2-ynal + NAD(+) ⇌ 2 H(+) + NADH(2-) + propynoate  (intracellular)
   Genes: VV2_0869

156. L-Histidinol:NAD+ oxidoreductase, EC 1.1.1.23
   3 H(+) + 2 NADH(2-) + L-histidine zwitterion ⇌ L-histidinol(1+) + H2O + 2 NAD(+)  (intracellular)
   Genes: VV1_2919 or MetaCyc_GIYM_2639_MONOMER

157. MNXR26379_i, EC 1.17.1.4
   2 H(+) + NADH(2-) + urate ⇌ 9H-xanthine + H2O + NAD(+)  (intracellular)

158. MNXR62693_i, EC 1.2.1.-
   4 H(+) + NADH(2-) + 3-oxocholest-4-en-26-oate ⇌ 3-oxocholest-4-en-26-al + H2O + NAD(+)  (intracellular)

159. MNXR62694_i, EC 1.1.1.-
   H(+) + NADH(2-) + dioxygen + 3-oxocholest-4-en-26-ol ⇌ 3-oxocholest-4-en-26-al + 2 H2O + NAD(+)  (intracellular)

160. MNXR22309_i, EC 1.1.1.145
   H(+) + NADH(2-) + cholest-5-en-3-one ⇌ cholesterol + NAD(+)  (intracellular)

161. MNXR11020_i, EC 1.1.3.6
   cholesterol + dioxygen ⇌ hydrogen peroxide + cholest-5-en-3-one  (intracellular)

162. MNXR22310_i, EC 5.3.3.1
   cholest-4-en-3-one ⇌ cholest-5-en-3-one  (intracellular)

163. MNXR61460_i, EC 1.2.1.27
   H(+) + NADH(2-) + bicarbonate + propanoyl-CoA ⇌ CoA + H2O + 2-methyl-3-oxopropanoate + NAD(+)  (intracellular)
   Genes: MetaCyc_GIYM_3347_MONOMER

164. MNXR62331_i, EC 1.2.1.27
   H(+) + NADH(2-) + bicarbonate + propanoyl-CoA ⇌ CoA + H2O + NAD(+) + (S)-methylmalonate semialdehyde  (intracellular)

165. MNXR22345_i, EC 1.1.1.35
   H(+) + NADH(2-) + 3-[(3aS,4S,5R,7aS)-5-hydroxy-7a-methyl-1-oxo-octahydro-1H-inden-4-yl]-3-oxopropanoyl-CoA ⇌ NAD(+) + 3-[(3aS,4S,5R,7aS)-5-hydroxy-7a-methyl-1-oxo-octahydro-1H-inden-4-yl]-3-hydroxypropanoyl-CoA  (intracellular)
   Genes: MetaCyc_GIYM_3342_MONOMER

166. MNXR22344_i, EC 4.2.1.-
   H2O + (2E)-3-[(3aS,4S,5R,7aS)-5-hydroxy-7a-methyl-1-oxo-octahydro-1H-inden-4-yl]prop-2-enoyl-CoA ⇌ 3-[(3aS,4S,5R,7aS)-5-hydroxy-7a-methyl-1-oxo-octahydro-1H-inden-4-yl]-3-hydroxypropanoyl-CoA  (intracellular)

167. MNXR22552_i, EC 1.1.1.-
   NADH(2-) + CO(2) + D-ribulose 5-phosphate(2-) ⇌ 6-phosphonatooxy-D-gluconate + NAD(+)  (intracellular)

168. MNXR22320_i, EC 1.1.1.35
   H(+) + NADH(2-) + 3,24-dioxocholest-4-en-26-oyl-CoA ⇌ NAD(+) + 24-hydroxy-3-oxocholest-4-en-26-oyl-CoA  (intracellular)
   Genes: MetaCyc_GIYM_3342_MONOMER

169. MNXR22319_i, EC 4.2.1.-
   H2O + 3-oxocholest-4,24-dien-26-oyl-CoA ⇌ 24-hydroxy-3-oxocholest-4-en-26-oyl-CoA  (intracellular)

170. MNXR62629_i, EC 1.1.1.35
   H(+) + NADH(2-) + 3-oxohexanoyl-CoA ⇌ (S)-3-hydroxyhexanoyl-CoA + NAD(+)  (intracellular)
   Genes: MetaCyc_GIYM_3342_MONOMER

171. MNXR62429_i, EC 1.1.1.35
   H(+) + NADH(2-) + acetoacetyl-CoA ⇌ (S)-3-hydroxybutanoyl-CoA(4-) + NAD(+)  (intracellular)
   Genes: MetaCyc_GIYM_3342_MONOMER

172. MNXR4977_i, EC 1.1.1.58
   H(+) + NADH(2-) + D-tagaturonate ⇌ D-altronate + NAD(+)  (intracellular)
   Genes: MetaCyc_GIYM_3875_MONOMER

173. MNXR21331_i, EC 1.1.1.35
   H(+) + NADH(2-) + 4-hydroxybenzoyl-acetyl-CoA ⇌ 3-(4-hydroxyphenyl)-3-hydroxy-propionyl-CoA + NAD(+)  (intracellular)
   Genes: MetaCyc_GIYM_3342_MONOMER

174. MNXR21330_i, EC 4.2.1.17
   H2O + 4-coumaroyl-CoA ⇌ 3-(4-hydroxyphenyl)-3-hydroxy-propionyl-CoA  (intracellular)
   Genes: MetaCyc_GIYM_3344_MONOMER or MetaCyc_GIYM_898_MONOMER or MetaCyc_GIYM_1757_MONOMER

175. MNXR61444_i, EC 1.1.1.211, 1.1.1.35
   H(+) + NADH(2-) + 3-oxo-fatty acyl-CoA(4-) ⇌ a (3S)-3-hydroxyacyl-CoA + NAD(+)  (intracellular)
   Genes: MetaCyc_GIYM_3342_MONOMER

176. MNXR20609_i, EC 5.1.2.3
   a (3R)-3-hydroxyacyl-CoA ⇌ a (3S)-3-hydroxyacyl-CoA  (intracellular)
   Genes: MetaCyc_GIYM_898_MONOMER

177. MNXR20333_i, EC 4.2.1.17, 4.2.1.74
   H2O + a trans-2-enoyl-CoA ⇌ a (3S)-3-hydroxyacyl-CoA  (intracellular)
   Genes: MetaCyc_GIYM_3344_MONOMER or MetaCyc_GIYM_898_MONOMER or MetaCyc_GIYM_1757_MONOMER

178. MNXR37199_i, EC 1.1.1.18
   H(+) + NADH(2-) + 2D-2,3,5/4,6-pentahydroxycyclohexanone ⇌ myo-inositol + NAD(+)  (intracellular)
   Genes: MetaCyc_GIYM_751_MONOMER

179. MNXR63326_i
   H2O + 1D-myo-inositol (2) monophosphate ⇌ myo-inositol + phosphate  (intracellular)

180. MNXR58022_i, EC 3.1.3.25
   H2O + 1D-myo-inositol 6-phosphate(2-) ⇌ myo-inositol + phosphate  (intracellular)
   Genes: MetaCyc_GIYM_413_MONOMER

181. MNXR62244_i, EC 3.1.3.25
   myo-inositol + phosphate ⇌ 1D-myo-inositol (5)-monophosphate + H2O  (intracellular)
   Genes: MetaCyc_GIYM_413_MONOMER

182. MNXR37344_i, EC 3.1.3.25
   H2O + myo-inositol monophosphate ⇌ myo-inositol + phosphate  (intracellular)
   Genes: MetaCyc_GIYM_413_MONOMER

183. RXN-13408
   (S)-malate + NAD(+) ⇌ H(+) + oxaloacetate + NADH(2-)  (intracellular)
   Genes: MetaCyc_GIYM_626_MONOMER

184. MNXR22349_i
   NADH(2-) + H2O ⇌ (6R)-6beta-hydroxy-1,4,5,6-tetrahydronicotinamide adenine dinucleotide  (intracellular)

185. MNXR22348_i
   NADH(2-) + H2O ⇌ (6S)-6beta-hydroxy-1,4,5,6-tetrahydronicotinamide adenine dinucleotide  (intracellular)

186. MNXR22914_i, EC 1.1.1.1
   H(+) + NADH(2-) + 3-methylthiopropanal ⇌ 3-methylthiopropanol + NAD(+)  (intracellular)
   Genes: MetaCyc_GIYM_2915_MONOMER or MetaCyc_GIYM_317_MONOMER or MetaCyc_GIYM_900_MONOMER or MetaCyc_GIYM_2555_MONOMER or MetaCyc_GIYM_2812_MONOMER

187. MNXR22908_i, EC 1.1.1.1
   H(+) + NADH(2-) + 2-methylbutanal ⇌ 2-methylbutan-1-ol + NAD(+)  (intracellular)
   Genes: MetaCyc_GIYM_2915_MONOMER or MetaCyc_GIYM_317_MONOMER or MetaCyc_GIYM_900_MONOMER or MetaCyc_GIYM_2555_MONOMER or MetaCyc_GIYM_2812_MONOMER

188. MNXR64215_i, EC 1.1.1.-
   H2O + 2 NAD(+) + UDP-N-acetyl-alpha-D-mannosamine ⇌ 3 H(+) + 2 NADH(2-) + UDP-N-acetyl-beta-D-mannosaminouronate  (intracellular)
   Genes: MetaCyc_GIYM_729_MONOMER

189. MNXR56888_i, EC 2.4.1.180
   H(+) + UDP + beta-D-ManNAcA-(1->4)-alpha-D-GlcNAc-1-diphospho-ditrans,octacis-undecaprenol ⇌ N-acetyl-D-glucosaminyldiphospho-ditrans,octacis-undecaprenol + UDP-N-acetyl-beta-D-mannosaminouronate  (intracellular)

190. UDP-N-acetyl-D-glucosamine:undecaprenyl-phosphate N-acetyl-D-glucosamine phosphotransferase, EC 2.7.8.33
   UDP-N-acetyl-alpha-D-glucosamine(2-) + ditrans,octacis-undecaprenyl phosphate ⇌ N-acetyl-D-glucosaminyldiphospho-ditrans,octacis-undecaprenol + UMP(2-)  (intracellular)

191. MNXR36198_i, EC 2.7.8.13
   UDP-N-acetylmuramoyl-L-alanyl-gamma-D-glutamyl-L-lysyl-D-alanyl-D-alanine(3-) + ditrans,octacis-undecaprenyl phosphate ⇌ undecaprenyldiphosphonato-N-acetylmuramoyl-L-alanyl-D-gamma-glutamyl-L-lysyl-D-alanyl-D-alanine + UMP(2-)  (intracellular)
   Genes: MetaCyc_GIYM_539_MONOMER

192. MNXR37391_i, EC 2.7.8.13
   ditrans,octacis-undecaprenyl phosphate + UDP-N-acetylmuramoyl-L-alanyl-γ-D-glutamyl-L-lysyl-D-alanine ⇌ N-acetylmuramoyl-L-alanyl-γ-D-glutamyl-L-lysyl- D-alanyl-diphosphoundecaprenol + UMP(2-)  (intracellular)
   Genes: MetaCyc_GIYM_539_MONOMER

193. MNXR62354_i, EC 2.4.1.227
   H(+) + N-acetylmuramoyl-L-alanyl-D-glutamyl-L-lysyl-D-alanine-diphosphoundecaprenyl-N-acetylglucosamine + UDP ⇌ N-acetylmuramoyl-L-alanyl-γ-D-glutamyl-L-lysyl- D-alanyl-diphosphoundecaprenol + UDP-N-acetyl-alpha-D-glucosamine(2-)  (intracellular)
   Genes: MetaCyc_GIYM_536_MONOMER

194. MNXR62270_i, EC 2.4.1.227
   H(+) + N-acetylglucosamine--N-acetylmuramyl-(pentapeptide) pyrophosphoryl-decaprenol + UDP ⇌ N-acetylmuramoyl-pentapeptide-diphospho-decaprenol + UDP-N-acetyl-alpha-D-glucosamine(2-)  (intracellular)
   Genes: MetaCyc_GIYM_536_MONOMER

195. MNXR62269_i, EC 2.7.8.-
   UDP-N-acetylmuramoyl-L-alanyl-D-glutamyl-6-carboxy-L-lysyl-D-alanyl-D-alanine + trans,octacis-decaprenyl phosphate ⇌ N-acetylmuramoyl-pentapeptide-diphospho-decaprenol + UMP(2-)  (intracellular)
   Genes: MetaCyc_GIYM_539_MONOMER

196. MNXR14429_i, EC 3.1.3.2, 3.6.1.29, 3.6.1.5
   H(+) + 2 H(+) + UMP(2-) + 2 phosphate ⇌ UTP (3-) + 2 H2O  (intracellular)

197. MNXR24870_i, EC 2.7.7.59
   diphosphate(3-) + a uridylylated PII protein ⇌ a PII protein + UTP (3-)  (intracellular)
   Genes: MetaCyc_GIYM_1642_MONOMER

198. MNXR64216_i, EC 3.6.1.45
   H2O + UDP-sugar ⇌ 2 H(+) + alpha-D-hexose 1-phosphate(2-) + UMP(2-)  (intracellular)
   Genes: MetaCyc_GIYM_235_MONOMER

199. MNXR37458_i, EC 2.7.8.31
   UDP-D-glucose(2-) + ditrans,octacis-undecaprenyl phosphate ⇌ α-D-glucopyranosyl-diphosphoundecaprenol + UMP(2-)  (intracellular)
   Genes: MetaCyc_GIYM_4336_MONOMER or MetaCyc_GIYM_2054_MONOMER

200. 3-Methylbutanol:NAD(P) oxidoreductase, EC 1.1.1.1, 1.1.1.265
   H(+) + NADH(2-) + 3-methylbutanal ⇌ isoamylol + NAD(+)  (intracellular)
   Genes: MetaCyc_GIYM_2915_MONOMER or MetaCyc_GIYM_317_MONOMER or MetaCyc_GIYM_900_MONOMER or MetaCyc_GIYM_2555_MONOMER or MetaCyc_GIYM_2812_MONOMER

201. MNXR22890_i, EC 1.1.1.1
   H(+) + NADH(2-) + isobutyraldehyde ⇌ isobutanol + NAD(+)  (intracellular)
   Genes: MetaCyc_GIYM_2915_MONOMER or MetaCyc_GIYM_317_MONOMER or MetaCyc_GIYM_900_MONOMER or MetaCyc_GIYM_2555_MONOMER or MetaCyc_GIYM_2812_MONOMER

202. MNXR37719_i, EC 1.5.1.-
   5,6,7,8-tetrahydrobiopterin + NAD(+) ⇌ H(+) + NADH(2-) + 7,8-dihydrobiopterin  (intracellular)
   Genes: MetaCyc_GIYM_3775_MONOMER

203. MNXR37718_i, EC 4.2.1.96
   4a-hydroxytetrahydrobiopterin ⇌ H2O + 7,8-dihydrobiopterin  (intracellular)
   Genes: MetaCyc_GIYM_3311_MONOMER

204. MNXR22693_i, EC 1.1.1.-
   H(+) + NADH(2-) + indole-3-glyoxal ⇌ indole-3-ketol + NAD(+)  (intracellular)
   Genes: MetaCyc_GIYM_2915_MONOMER or MetaCyc_GIYM_317_MONOMER or MetaCyc_GIYM_900_MONOMER or MetaCyc_GIYM_2555_MONOMER or MetaCyc_GIYM_2812_MONOMER

205. MNXR22689_i, EC 1.1.1.1
   H(+) + NADH(2-) + 3-indoleglycolaldehyde ⇌ NAD(+) + indole-3-glycol  (intracellular)
   Genes: MetaCyc_GIYM_2915_MONOMER or MetaCyc_GIYM_317_MONOMER or MetaCyc_GIYM_900_MONOMER or MetaCyc_GIYM_2555_MONOMER or MetaCyc_GIYM_2812_MONOMER

206. MNXR62793_i, EC 1.1.1.-
   H(+) + NADH(2-) + furfural ⇌ furfuryl alcohol + NAD(+)  (intracellular)
   Genes: MetaCyc_GIYM_2915_MONOMER or MetaCyc_GIYM_317_MONOMER or MetaCyc_GIYM_900_MONOMER or MetaCyc_GIYM_2555_MONOMER or MetaCyc_GIYM_2812_MONOMER

207. Fe2+:NAD+ oxidoreductase, EC 1.16.1.2, 1.16.1.7
   H(+) + 2 Fe(2+) + NAD(+) ⇌ NADH(2-) + 2 Fe(3+)  (intracellular)
   Genes: MetaCyc_GIYM_3678_MONOMER

208. Secondary_alcohol:NAD+ oxidoreductase, EC 1.1.1.1, 1.1.1.-
   H(+) + NADH(2-) + ketone ⇌ a secondary alcohol + NAD(+)  (intracellular)
   Genes: MetaCyc_GIYM_2915_MONOMER or MetaCyc_GIYM_317_MONOMER or MetaCyc_GIYM_900_MONOMER or MetaCyc_GIYM_2555_MONOMER or MetaCyc_GIYM_2812_MONOMER

209. MNXR21100_i, EC 1.1.1.1
   H(+) + NADH(2-) + 3-methoxy-4-hydroxyphenylglycolaldehyde ⇌ 3-methoxy-4-hydroxyphenylglycol + NAD(+)  (intracellular)
   Genes: MetaCyc_GIYM_2915_MONOMER or MetaCyc_GIYM_317_MONOMER or MetaCyc_GIYM_900_MONOMER or MetaCyc_GIYM_2555_MONOMER or MetaCyc_GIYM_2812_MONOMER

210. MNXR37190_i, EC 1.1.1.17
   H(+) + NADH(2-) + beta-D-fructofuranose 6-phosphate(2-) ⇌ NAD(+) + D-mannitol 1-phosphate  (intracellular)
   Genes: MetaCyc_GIYM_593_MONOMER

211. MNXR21032_i, EC 1.1.1.1
   H(+) + NADH(2-) + (5-hydroxyindol-3-yl)acetaldehyde ⇌ NAD(+) + 5-hydroxytryptophol  (intracellular)
   Genes: MetaCyc_GIYM_2915_MONOMER or MetaCyc_GIYM_317_MONOMER or MetaCyc_GIYM_900_MONOMER or MetaCyc_GIYM_2555_MONOMER or MetaCyc_GIYM_2812_MONOMER

212. MNXR24001_i, EC 1.2.1.3
   H2O + NAD(+) + 3-dimethylsulfoniopropionaldehyde ⇌ 2 H(+) + NADH(2-) + S,S-dimethyl-beta-propiothetin  (intracellular)
   Genes: MetaCyc_GIYM_2942_MONOMER or MetaCyc_GIYM_3687_MONOMER or MetaCyc_GIYM_1909_MONOMER

213. MNXR62107_i, EC 1.8.1.-
   H2O + NAD(+) + a primary alcohol ⇌ H(+) + NADH(2-) + alkyl hydroperoxide  (intracellular)
   Genes: MetaCyc_GIYM_424_MONOMER

214. MNXR61450_i, EC 1.11.1.15
   [protein]-disulfide + H2O + a primary alcohol ⇌ alkyl hydroperoxide + 2 peptidyl-cysteine  (intracellular)
   Genes: MetaCyc_GIYM_3354_MONOMER or MetaCyc_GIYM_3355_MONOMER or MetaCyc_GIYM_1692_MONOMER

215. MNXR63926_i, EC 1.11.1.15
   thioredoxin + alkyl hydroperoxide ⇌ thioredoxin disulfide + H2O + a primary alcohol  (intracellular)
   Genes: MetaCyc_GIYM_3354_MONOMER or MetaCyc_GIYM_3355_MONOMER or MetaCyc_GIYM_1692_MONOMER

216. MNXR61891_i, EC 3.2.1.31
   acceptor beta-D-glucuronoside + H2O ⇌ a primary alcohol + D-glucuronate  (intracellular)

217. Carboxylic-ester hydrolase, EC 3.1.1.1
   H(+) + fatty acid anion + a primary alcohol ⇌ carboxylic ester + H2O  (intracellular)
   Genes: MetaCyc_GIYM_318_MONOMER

218. phosphate-monoester phosphohydrolase, EC 3.1.3.1, 3.1.3.2
   a primary alcohol + phosphate ⇌ phosphate monoester (0) + H2O  (intracellular)
   Genes: MetaCyc_GIYM_3044_MONOMER or MetaCyc_GIYM_3735_MONOMER or MetaCyc_GIYM_1795_MONOMER

219. Glycerophosphodiester glycerophosphohydrolase, EC 3.1.4.46
   H2O + glycerol 1-phosphodiester ⇌ H(+) + sn-glycerol 3-phosphate(2-) + a primary alcohol  (intracellular)
   Genes: MetaCyc_GIYM_3266_MONOMER or MetaCyc_GIYM_2492_MONOMER

220. MNXR62064_i, EC 2.7.8.20
   an MDO-6-(glycerophospho)-D-glucose + 1,2-diacyl-sn-glycerol ⇌ an MDO-O-glucose + sn-glycerol 3-phosphate(2-)  (intracellular)
   Genes: MetaCyc_GIYM_770_MONOMER or MetaCyc_GIYM_4193_MONOMER

221. MNXR20623_i, EC 2.7.8.21
   an MDO-6-(glycerophospho)-D-glucose + an MDO-O-glucose ⇌ an MDO-6-(glycerophospho)-D-glucose + an MDO-O-glucose  (intracellular)
   Genes: MetaCyc_GIYM_770_MONOMER

222. MNXR63856_i
   sn-glycerol 1-phosphate(2-) + a diacylglycerol prolipoprotein ⇌ a prolipoprotein + sn-glycerol 3-phosphate(2-)  (intracellular)
   Genes: MetaCyc_GIYM_478_MONOMER

223. MNXR61799_i, EC 3.4.23.36
   a prolipoprotein + H2O ⇌ a cleaved lipoprotein signal peptide + lipoprotein  (intracellular)
   Genes: MetaCyc_GIYM_468_MONOMER

224. acyl-ACP:sn-glycerol-3-phosphate 1-O-acyltransferase, EC 2.3.1.15
   sn-glycerol 3-phosphate(2-) + acyl-[acyl-carrier protein] ⇌ 1-acyl-sn-glycerol 3-phosphate + holo-[acyl-carrier protein]  (intracellular)
   Genes: MetaCyc_GIYM_582_MONOMER or MetaCyc_GIYM_1055_MONOMER

225. MNXR63931_i, EC 2.3.1.51
   a 1,2-diacylglycerol-3-phosphate + holo-[acyl-carrier protein] ⇌ 1-acyl-sn-glycerol 3-phosphate + a 2,3,4-saturated fatty acyl-[acp]  (intracellular)
   Genes: MetaCyc_GIYM_42_MONOMER or MetaCyc_GIYM_2858_MONOMER or MetaCyc_GIYM_631_MONOMER or MetaCyc_GIYM_949_MONOMER or MetaCyc_GIYM_2440_MONOMER

226. acyl-ACP:1-acyl-sn-glycerol-3-phosphate 2-O-acyltransferase, EC 2.3.1.51
   a 1,2-diacylglycerol-3-phosphate + holo-[acyl-carrier protein] ⇌ 1-acyl-sn-glycerol 3-phosphate + acyl-[acyl-carrier protein]  (intracellular)
   Genes: MetaCyc_GIYM_631_MONOMER or MetaCyc_GIYM_949_MONOMER or MetaCyc_GIYM_2440_MONOMER

227. MNXR61508_i, EC 2.3.1.41
   CO(2) + a 3-oxoacyl-[acp] + holo-[acyl-carrier protein] ⇌ a malonyl-[acp] + acyl-[acyl-carrier protein]  (intracellular)
   Genes: MetaCyc_GIYM_3212_MONOMER or MetaCyc_GIYM_54_MONOMER or MetaCyc_GIYM_57_MONOMER or MetaCyc_GIYM_1767_MONOMER or MetaCyc_GIYM_2717_MONOMER or MetaCyc_GIYM_2721_MONOMER

228. MNXR19386_i, EC 2.3.1.180
   CoA + CO(2) + an acetoacetyl-[acp] ⇌ acetyl-CoA(4-) + a malonyl-[acp]  (intracellular)
   Genes: MetaCyc_GIYM_41_MONOMER or MetaCyc_GIYM_1634_MONOMER

229. MNXR37790_i
   a 3-oxo-petroslinoyl-[acp] + CO(2) + holo-[acyl-carrier protein] ⇌ a Δ4-hexadecenoyl-[acp] + a malonyl-[acp]  (intracellular)

230. MNXR36778_i, EC 2.3.1.179
   a 3-oxo-cis-vaccenoyl-[acp] + CO(2) + holo-[acyl-carrier protein] ⇌ a palmitoleoyl-[acp] + a malonyl-[acp]  (intracellular)

231. MNXR37888_i, EC 3.1.2.14
   H2O + a palmitoleoyl-[acp] ⇌ H(+) + holo-[acyl-carrier protein] + palmitoleate  (intracellular)
   Genes: MetaCyc_GIYM_3139_MONOMER

232. MNXR37890_i, EC 3.1.2.14
   H(+) + cis-vaccenate + holo-[acyl-carrier protein] ⇌ a cis-vaccenoyl-[acp] + H2O  (intracellular)

233. MNXR23894_i
   H(+) + a cis-vaccen-2-enoyl-[acp] + NADPH ⇌ a cis-vaccenoyl-[acp] + NADP(+)  (intracellular)

234. MNXR22342_i, EC 1.1.1.145
   H(+) + NADPH + 3-[(3aS,4S,7aS)-7a-methyl-1,5-dioxo-octahydro-1H-inden-4-yl]propanoyl-CoA ⇌ 5-hydroxy-3-[(3aS,4S,5R,7aS)-7a-methyl-1,5-dioxo-octahydro-1H-inden-4-yl]propanoyl-CoA + NADP(+)  (intracellular)

235. MNXR62680_i, EC 1.3.99.-
   AH2 + (2E)-3-[(3aS,4S,5R,7aS)-5-hydroxy-7a-methyl-1-oxo-octahydro-1H-inden-4-yl]prop-2-enoyl-CoA ⇌ 5-hydroxy-3-[(3aS,4S,5R,7aS)-7a-methyl-1,5-dioxo-octahydro-1H-inden-4-yl]propanoyl-CoA + an oxidized electron acceptor  (intracellular)
   Genes: MetaCyc_GIYM_3346_MONOMER

236. MNXR62671_i, EC 1.3.99.-
   AH2 + 3-oxocholest-4,24-dien-26-oyl-CoA ⇌ 3-oxocholest-4-en-26-oyl-CoA + an oxidized electron acceptor  (intracellular)

237. MNXR62670_i, EC 6.2.1.3
   2 H(+) + 3-oxocholest-4-en-26-oate + CoA + ATP ⇌ diphosphate(3-) + AMP + 3-oxocholest-4-en-26-oyl-CoA  (intracellular)
   Genes: MetaCyc_GIYM_126_MONOMER or MetaCyc_GIYM_602_MONOMER or MetaCyc_GIYM_1537_MONOMER

238. MNXR55224_i, EC 2.5.1.74
   H(+) + 1,4-dihydroxy-2-naphthoate + all-trans-Octaprenyl diphosphate ⇌ diphosphate(3-) + CO(2) + 2-demethylmenaquinol-8  (intracellular)
   Genes: MetaCyc_GIYM_1211_MONOMER

239. MNXR63219_i
   H(+) + a 2(R)-hydroperoxy fatty acid ⇌ CO(2) + H2O + fatty aldehyde  (intracellular)

240. MNXR63220_i, EC 1.2.1.3
   H2O + fatty aldehyde + NAD(+) ⇌ H(+) + NADH(2-) + fatty acid anion  (intracellular)
   Genes: MetaCyc_GIYM_2942_MONOMER or MetaCyc_GIYM_3687_MONOMER or MetaCyc_GIYM_1909_MONOMER

241. N-Acyl-D-amino acid amidohydrolase, EC 3.5.1.81
   H2O + a N-acyl-D-amino acid ⇌ fatty acid anion + a D-amino acid  (intracellular)
   Genes: MetaCyc_GIYM_3440_MONOMER

242. 1,2-Diacyl-sn-glycerol acylhydrolase, EC 3.1.1.-, 3.1.1.3
   H2O + 1,2-diacyl-sn-glycerol ⇌ H(+) + 2-acylglycerol + fatty acid anion  (intracellular)

243. MNXR63184_i
   2-acylglycerol ⇌ a monoacylglycerol  (intracellular)

244. Acyl-CoA hydrolase, EC 3.1.2.18, 3.1.2.19, 3.1.2.20
   H2O + acyl-CoA ⇌ H(+) + CoA + fatty acid anion  (intracellular)
   Genes: MetaCyc_GIYM_2848_MONOMER or MetaCyc_GIYM_4342_MONOMER or MetaCyc_GIYM_2776_MONOMER

245. Acyl phosphate phosphohydrolase, EC 3.6.1.7
   H(+) + fatty acid anion + phosphate ⇌ acyl monophosphate + H2O  (intracellular)
   Genes: MetaCyc_GIYM_2451_MONOMER

246. amino-acid racemase, EC 5.1.1.10
   an L-amino acid ⇌ a D-amino acid  (intracellular)
   Genes: MetaCyc_GIYM_3517_MONOMER

247. D-amino-acid:(acceptor) oxidoreductase (deaminating), EC 1.4.99.1
   H2O + a D-amino acid + an oxidized electron acceptor ⇌ H(+) + NH4(+) + AH2 + a 2-oxocarboxylate  (intracellular)
   Genes: MetaCyc_GIYM_385_MONOMER

248. MNXR62003_i, EC 1.1.99.13
   AH2 + 3'-ketolactose ⇌ an oxidized electron acceptor + alpha-lactose  (intracellular)

249. MNXR62055_i, EC 1.14.-.-
   H2O + 3-demethylubiquinol-8 + an oxidized electron acceptor ⇌ 5-methoxy-2-methyl-3-octaprenylhydroquinone + AH2 + dioxygen  (intracellular)
   Genes: MetaCyc_GIYM_247_MONOMER

250. MNXR36762_i, EC 2.1.1.201
   H(+) + 5-methoxy-2-methyl-3-octaprenylhydroquinone + S-adenosyl-L-homocysteine ⇌ S-adenosyl-L-methionine + 6-methoxy-2-octaprenylhydroquinone  (intracellular)
   Genes: MetaCyc_GIYM_855_MONOMER

251. MNXR35271_i, EC 2.1.1.64
   H(+) + S-adenosyl-L-homocysteine + ubiquinol-9 ⇌ S-adenosyl-L-methionine + 3-demethylubiquinol-9  (intracellular)
   Genes: MetaCyc_GIYM_2745_MONOMER

252. MNXR13760_i, EC 2.1.1.64
   H(+) + S-adenosyl-L-homocysteine + ubiquinol-6 ⇌ S-adenosyl-L-methionine + 3-demethylubiquinol-6  (intracellular)
   Genes: MetaCyc_GIYM_2745_MONOMER

253. MNXR23725_i, EC 2.1.1.64
   H(+) + S-adenosyl-L-homocysteine + ubiquinol-10 ⇌ S-adenosyl-L-methionine + 3-demethylubiquinol-10  (intracellular)
   Genes: MetaCyc_GIYM_2745_MONOMER

254. MNXR23718_i, EC 2.1.1.64
   H(+) + ubiquinol-7 + S-adenosyl-L-homocysteine ⇌ S-adenosyl-L-methionine + 3-demethylubiquinol-7  (intracellular)
   Genes: MetaCyc_GIYM_2745_MONOMER

255. MNXR1632_i, EC 2.1.1.64
   H(+) + S-adenosyl-L-homocysteine + ubiquinol-8 ⇌ S-adenosyl-L-methionine + 3-demethylubiquinol-8  (intracellular)

256. MNXR24845_i, EC 2.1.1.33
   S-adenosyl-L-homocysteine + N7-methylguanine46 in tRNA ⇌ guanine46 in tRNA + S-adenosyl-L-methionine  (intracellular)
   Genes: MetaCyc_GIYM_1334_MONOMER

257. MNXR62389_i, EC 2.1.1.197
   S-adenosyl-L-homocysteine + malonyl-CoA methyl ester ⇌ S-adenosyl-L-methionine + malonyl-CoA  (intracellular)
   Genes: MetaCyc_GIYM_2659_MONOMER

258. MNXR61852_i, EC 6.4.1.2
   H(+) + ADP + phosphate + malonyl-CoA ⇌ acetyl-CoA(4-) + ATP + bicarbonate  (intracellular)
   Genes: MetaCyc_GIYM_3950_MONOMER or MetaCyc_GIYM_1102_MONOMER or MetaCyc_GIYM_1660_MONOMER or MetaCyc_GIYM_1772_MONOMER

259. MNXR62030_i, EC 6.4.1.4
   H(+) + ADP + phosphate + 3-methylglutaconyl-CoA ⇌ ATP + bicarbonate + 3-methylcrotonyl-CoA  (intracellular)
   Genes: MetaCyc_GIYM_3238_MONOMER or MetaCyc_GIYM_4115_MONOMER or MetaCyc_GIYM_3351_MONOMER

260. R07641, EC 6.3.4.16, 6.3.5.5
   2 H(+) + carbamoyl phosphate(2-) + 2 ADP + phosphate ⇌ NH4(+) + 2 ATP + bicarbonate  (intracellular)
   Genes: MetaCyc_GIYM_525_MONOMER or MetaCyc_GIYM_526_MONOMER

261. MNXR6776_i, EC 4.1.1.31
   oxaloacetate + phosphate ⇌ bicarbonate + phosphoenolpyruvate  (intracellular)
   Genes: MetaCyc_GIYM_1224_MONOMER

262. MNXR20175_i, EC 6.3.4.14
   H(+) + a carboxylated-biotinylated [BCCP dimer] + ADP + phosphate ⇌ ATP + bicarbonate + a biotinylated [BCCP dimer]  (intracellular)
   Genes: MetaCyc_GIYM_1101_MONOMER

263. MNXR22800_i
   2 a biotinylated [BCCP monomer] ⇌ a biotinylated [BCCP dimer]  (intracellular)

264. MNXR63875_i, EC 6.4.1.2
   a biotinylated [BCCP dimer] + malonyl-CoA ⇌ a carboxylated-biotinylated [BCCP dimer] + acetyl-CoA(4-)  (intracellular)
   Genes: MetaCyc_GIYM_1660_MONOMER or MetaCyc_GIYM_1772_MONOMER

265. MNXR20687_i
   acetoacetate + L-3-aminobutanoyl-CoA(3-) ⇌ acetyl-CoA(4-) + (5S)-5-amino-3-oxohexanoic acid zwitterion  (intracellular)

266. MNXR55828_i, EC 2.3.1.12
   (R)-dihydrolipoamide + acetyl-CoA(4-) ⇌ CoA + S-acetyldihydrolipoamide  (intracellular)
   Genes: MetaCyc_GIYM_1438_MONOMER

267. MNXR62028_i, EC 2.3.1.9
   CoA + 2-methylacetoacetyl-CoA(4-) ⇌ acetyl-CoA(4-) + propanoyl-CoA  (intracellular)
   Genes: MetaCyc_GIYM_3348_MONOMER

268. MNXR62672_i, EC 2.3.1.176
   CoA + 3,24-dioxocholest-4-en-26-oyl-CoA ⇌ 3-oxochol-4-en-24-oyl-CoA + propanoyl-CoA  (intracellular)
   Genes: MetaCyc_GIYM_899_MONOMER

269. MNXR62082_i, EC 2.3.1.-
   phosphate + propanoyl-CoA ⇌ CoA + propanoyl phosphate  (intracellular)
   Genes: MetaCyc_GIYM_2722_MONOMER

270. MNXR61478_i, EC 2.3.3.5
   H2O + oxaloacetate + propanoyl-CoA ⇌ H(+) + CoA + (2S,3S)-2-methylcitrate(3-)  (intracellular)
   Genes: MetaCyc_GIYM_2471_MONOMER

271. MNXR33677_i, EC 4.2.1.79
   (Z)-but-2-ene-1,2,3-tricarboxylate + H2O ⇌ (2S,3S)-2-methylcitrate(3-)  (intracellular)
   Genes: MetaCyc_GIYM_2470_MONOMER

272. MNXR62077_i, EC 6.2.1.17
   diphosphate(3-) + AMP + propanoyl-CoA ⇌ CoA + ATP + propionate  (intracellular)
   Genes: MetaCyc_GIYM_2468_MONOMER

273. MNXR62675_i, EC 1.2.1.-
   H(+) + NADH(2-) + propanoyl-CoA ⇌ CoA + NAD(+) + propanal  (intracellular)
   Genes: MetaCyc_GIYM_2812_MONOMER

274. MNXR22555_i, EC 1.2.1.3
   H2O + D-glyceraldehyde 3-phosphate + NAD(+) ⇌ 2 H(+) + NADH(2-) + 3-phospho-D-glycerate  (intracellular)
   Genes: MetaCyc_GIYM_2942_MONOMER or MetaCyc_GIYM_3687_MONOMER or MetaCyc_GIYM_1909_MONOMER

275. MNXR62414_i, EC 1.2.1.3
   2 H(+) + NADH(2-) + (2-trans-6-trans)-farnesoate ⇌ (2E,6E)-farnesal + H2O + NAD(+)  (intracellular)

276. MNXR20704_i, EC 1.2.1.3
   H2O + octanal + NAD(+) ⇌ 2 H(+) + NADH(2-) + octanoate  (intracellular)

277. Dihydrolipoamide:NAD+ oxidoreductase, EC 1.8.1.4
   H(+) + NADH(2-) + lipoamide ⇌ (R)-dihydrolipoamide + NAD(+)  (intracellular)
   Genes: MetaCyc_GIYM_1439_MONOMER or MetaCyc_GIYM_1898_MONOMER

278. NADH:acceptor oxidoreductase, EC 1.6.99.3, 1.6.99.5
   H(+) + NADH(2-) + an oxidized electron acceptor ⇌ AH2 + NAD(+)  (intracellular)
   Genes: MetaCyc_GIYM_1843_MONOMER

279. MNXR61443_i, EC 1.1.1.178
   H(+) + NADH(2-) + 2-methylacetoacetyl-CoA(4-) ⇌ 2-methyl-3-hydroxybutyryl-CoA + NAD(+)  (intracellular)
   Genes: MetaCyc_GIYM_3342_MONOMER

280. MNXR64201_i, EC 4.2.1.17
   H2O + 2-methylbut-2-enoyl-CoA ⇌ 2-methyl-3-hydroxybutyryl-CoA  (intracellular)
   Genes: MetaCyc_GIYM_3344_MONOMER or MetaCyc_GIYM_898_MONOMER or MetaCyc_GIYM_1757_MONOMER

281. R04049, EC 1.1.1.125
   H(+) + NADH(2-) + 3-dehydro-2-deoxy-D-gluconate ⇌ 2-deoxy-D-gluconate + NAD(+)  (intracellular)
   Genes: MetaCyc_GIYM_3727_MONOMER or MetaCyc_GIYM_3898_MONOMER

282. MNXR37188_i, EC 1.1.1.57
   H(+) + NADH(2-) + keto-D-fructuronate ⇌ D-mannonate + NAD(+)  (intracellular)
   Genes: MetaCyc_GIYM_3875_MONOMER

283. MNXR61938_i, EC 6.5.1.2
   DNA + NAD(+) + (deoxynucleotides)(m) ⇌ AMP + beta-nicotinamide D-ribonucleotide + (deoxynucleotides)(m)  (intracellular)
   Genes: MetaCyc_GIYM_194_MONOMER

284. NADH:trimethylamine-N-oxide oxidoreductase, EC 1.6.6.9, 1.7.2.3
   H2O + trimethylamine + NAD(+) ⇌ 2 H(+) + NADH(2-) + trimethylamine N-oxide  (intracellular)
   Genes: MetaCyc_GIYM_2616_MONOMER

285. MNXR37261_i, EC 1.14.13.83
   H2O + NAD(+) + precorrin-3B ⇌ H(+) + NADH(2-) + precorrin-3A(7-) + dioxygen  (intracellular)

286. fluoroacetaldehyde:NAD+ oxidoreductase, EC 1.2.1.69
   H2O + fluoroacetaldehyde + NAD(+) ⇌ 2 H(+) + NADH(2-) + fluoroacetate  (intracellular)

287. MNXR23444_i, EC 1.14.99.40
   H(+) + NADH(2-) + FMNH2 + dioxygen ⇌ 5,6-dimethylbenzimidazole + D-erythrose 4-phosphate(2-) + unknown + NAD(+)  (intracellular)

288. MNXR61936_i, EC 1.3.1.76
   2 H(+) + NADH(2-) + sirohydrochlorin ⇌ H(+) + precorrin-2(7-) + NAD(+)  (intracellular)
   Genes: MetaCyc_GIYM_2443_MONOMER

289. MNXR63613_i, EC 4.99.1.3
   4 H(+) + cobalt-precorrin-2 ⇌ precorrin-2(7-) + Co(2+)  (intracellular)

290. MNXR4115_i, EC 2.1.1.130
   H(+) + precorrin-3A(7-) + S-adenosyl-L-homocysteine ⇌ S-adenosyl-L-methionine + precorrin-2(7-)  (intracellular)
   Genes: MetaCyc_GIYM_677_MONOMER

291. MNXR5286_i, EC 2.1.1.107
   H(+) + 2 S-adenosyl-L-homocysteine + precorrin-2(7-) ⇌ 2 S-adenosyl-L-methionine + uroporphyrinogen III(8-)  (intracellular)
   Genes: MetaCyc_GIYM_3229_MONOMER or MetaCyc_GIYM_3257_MONOMER or MetaCyc_GIYM_677_MONOMER

292. MNXR49698_i, EC 2.1.1.-
   S-adenosyl-L-homocysteine + a methylated methyl acceptor ⇌ S-adenosyl-L-methionine + a demethylated methyl acceptor  (intracellular)

293. MNXR63937_i
   S-adenosyl-L-homocysteine + a protein containing methylthiolated aspartate ⇌ S-adenosyl-L-methionine + protein polypeptide chain  (intracellular)
   Genes: MetaCyc_GIYM_4049_MONOMER

294. MNXR61807_i, EC 3.4.24.-, 3.4.24.55, 3.4.24.76, 3.4.24.77
   H2O + protein polypeptide chain ⇌ a peptide  (intracellular)
   Genes: MetaCyc_GIYM_441_MONOMER or MetaCyc_GIYM_1512_MONOMER or MetaCyc_GIYM_1513_MONOMER

295. MNXR61744_i, EC 3.4.11.18
   H2O + a protein with N-terminal methionine ⇌ L-methionine zwitterion + a peptide  (intracellular)
   Genes: MetaCyc_GIYM_1643_MONOMER

296. S-adenosyl-L-methionine:fluoride adenosyltransferase, EC 2.5.1.63
   5'-deoxy-5'-fluoroadenosine + L-methionine zwitterion ⇌ S-adenosyl-L-methionine + fluoride  (intracellular)

297. R02961, EC 2.1.1.72
   H(+) + DNA-6-Methyl-Amino-Purines + S-adenosyl-L-homocysteine ⇌ DNA-Adenines + S-adenosyl-L-methionine  (intracellular)
   Genes: MetaCyc_GIYM_1241_MONOMER or MetaCyc_GIYM_1806_MONOMER

298. S-Adenosyl-L-methionine:unsaturated-phospholipid methyltransferase (cyclizing), EC 2.1.1.79
   H(+) + S-adenosyl-L-homocysteine + a phospholipid cyclopropane fatty acid ⇌ a phospholipid olefinic fatty acid + S-adenosyl-L-methionine  (intracellular)
   Genes: MetaCyc_GIYM_2651_MONOMER